Reactions with no subsystem in Paenibacillus mucilaginosus K02
Subsystem of Path2Models BMID000000142452, a genome-scale metabolic model of Paenibacillus mucilaginosus K02. It holds 23 reactions and 43 genes.

- AH2 + fumarate(2-) <=> succinate(2-) + an oxidized electron acceptor in the intracellular. succinate:acceptor oxidoreductase (EC 1.3.99.1), encoded by B2K_05865 or B2K_05870 or B2K_05875.
- H(+) + thioredoxin + trioxidosulfanidosulfate(1-) + O-acetyl-L-serine zwitterion <=> thioredoxin disulfide + acetate + L-cysteine zwitterion + HSO(3)(-) in the intracellular. O3-acetyl-L-serine:thiosulfate 2-amino-2-carboxyethyltransferase (reducing, L-cysteine-forming) (EC 2.5.1.47, 2.5.1.49, 4.2.99.8), encoded by B2K_19450 or B2K_23130 or B2K_25660 or B2K_32460 or B2K_35885 or B2K_13970.
- citrate <=> acetate + oxaloacetate in the intracellular. citrate oxaloacetate-lyase (forming acetate from the pro-S carboxymethyl group of citrate) (EC 4.1.3.6), encoded by B2K_08145 or B2K_18730.
- 2 H2O + formaldehyde <=> methanol + hydrogen peroxide in the intracellular. methanol:hydrogen-peroxide oxidoreductase (EC 1.11.1.21, 1.11.1.6, 1.11.1.7), encoded by B2K_31085 or B2K_34270 or B2K_37345.
- H2O + cystathionine <=> homocysteine zwitterion + NH4(+) + pyruvate in the intracellular. Cystathionine L-homocysteine-lyase (deaminating) (EC 4.4.1.8), encoded by B2K_29570.
- pyruvate + 2-Hydroxyethyl-ThPP <=> H(+) + 2-acetyllactate + Thiamine diphosphate in the intracellular. 2-Acetolactate pyruvate-lyase (carboxylating) (EC 2.2.1.6), encoded by B2K_03300 or B2K_03305 or B2K_05135 or B2K_13765.
- CoA + pyruvate + NAD(+) <=> NADH(2-) + CO(2) + acetyl-CoA(4-) in the intracellular. pyruvate:NAD+ 2-oxidoreductase (CoA-acetylating) (EC 1.2.1.-, 1.2.1.51, 1.2.4.1, 1.8.1.4, 2.3.1.12), encoded by B2K_08770 or B2K_14910 or B2K_17915 or B2K_17920 or B2K_30290 or B2K_30295 or B2K_30300 or B2K_30305.
- acetyl-CoA(4-) + Carboxybiotin-carboxyl-carrier protein <=> malonyl-CoA(5-) + Holo-[carboxylase] in the intracellular. Acetyl-CoA:carbon-dioxide ligase (ADP-forming) (EC 6.4.1.2), encoded by B2K_08115 or B2K_08120 or B2K_14790 or B2K_14795.
- ATP + bicarbonate + Holo-[carboxylase] <=> Carboxybiotin-carboxyl-carrier protein + ADP + phosphate in the intracellular. biotin-carboxyl-carrier-protein:carbon-dioxide ligase (ADP-forming) (EC 6.3.4.14), encoded by B2K_14795 or B2K_08115 or B2K_08120 or B2K_14790.
- 5,6,7,8-tetrahydrosarcinapterin + acetyl-CoA(4-) <=> 5-methyltetrahydrosarcinapterin(4-) + CoA + carbon monoxide(1+) in the intracellular. Tetrahydrosarcinapterin + Acetyl-CoA <=> 5-Methyl-H4SPT + CoA + CO (EC 2.3.1.-), encoded by B2K_17815.
- H(+) + 3-methyl-2-oxobutanoate + Enzyme N6-(lipoyl)lysine <=> CO(2) + [Dihydrolipoyllysine-residue (2-methylpropanoyl)transferase] S-(2-methylpropanoyl)dihydrolipoyllysine in the intracellular. 3-methyl-2-oxobutanoate:[dihydrolipoyllysine-residue (2-methylpropanoyl)transferase] lipoyllysine 2-oxidoreductase (decarboxylating, acceptor-2-methylpropanoylating) (EC 1.2.4.4), encoded by B2K_14915 or B2K_14920.
- H(+) + (S)-3-methyl-2-oxovalerate + Enzyme N6-(lipoyl)lysine <=> CO(2) + [Dihydrolipoyllysine-residue (2-methylpropanoyl)transferase] S-(2-methylbutanoyl)dihydrolipoyllysine in the intracellular. (S)-3-Methyl-2-oxopentanoate:[dihydrolipoyllysine-residue (2-methylpropanoyl)transferase] lipoyllysine 2-oxidoreductase (decarboxylating, acceptor-2-methylpropanoylating) (EC 1.2.4.4), encoded by B2K_14915 or B2K_14920.
- H(+) + 4-methyl-2-oxopentanoate + Enzyme N6-(lipoyl)lysine <=> CO(2) + [Dihydrolipoyllysine-residue (2-methylpropanoyl)transferase] S-(3-methylbutanoyl)dihydrolipoyllysine in the intracellular. 4-methyl-2-oxopentanoate:[dihydrolipoyllysine-residue (2-methylpropanoyl)transferase] lipoyllysine 2-oxidoreductase (decarboxylating, acceptor-2-methylpropanoylating) (EC 1.2.4.4), encoded by B2K_14915 or B2K_14920.
- CoA + 2-oxoglutarate + NAD(+) <=> NADH(2-) + CO(2) + succinyl-CoA(5-) in the intracellular. 2-Oxoglutarate dehydrogenase complex (EC 1.2.1.52, 1.2.4.2, 1.8.1.4, 2.3.1.61), encoded by B2K_14910 or B2K_26275 or B2K_26280 or B2K_30290.
- 2 H(+) + 2-oxoglutarate + Enzyme N6-(lipoyl)lysine <=> CO(2) + [Dihydrolipoyllysine-residue succinyltransferase] S-succinyldihydrolipoyllysine in the intracellular. 2-oxoglutarate:[dihydrolipoyllysine-residue succinyltransferase]-lipoyllysine 2-oxidoreductase (decarboxylating, acceptor-succinylating) (EC 1.2.4.2), encoded by B2K_14910 or B2K_26275 or B2K_26280 or B2K_30290.
- NAD(+) + (2R,3S)-3-isopropylmalate(2-) <=> NADH(2-) + CO(2) + 4-methyl-2-oxopentanoate in the intracellular. RXN-13158.c (EC 1.1.1.85), encoded by B2K_03355.
- 3 H(+) + 2 NADH(2-) + L-histidine zwitterion <=> L-histidinol(1+) + H2O + 2 NAD(+) in the intracellular. L-Histidinol:NAD+ oxidoreductase (EC 1.1.1.23), encoded by B2K_00905.
- isocitrate(3-) <=> citrate in the intracellular. citrate hydroxymutase (EC 4.2.1.3), encoded by B2K_02500.
- H(+) + 2 Farnesyl diphosphate + NADPH <=> 2 diphosphate(3-) + squalene + NADP(+) in the intracellular. squalene synthase (EC 2.5.1.21), encoded by B2K_24305.
- (2S)-2-isopropylmalate(2-) <=> (2R,3S)-3-isopropylmalate(2-) in the intracellular. 3-isopropylmalate dehydratase (EC 4.2.1.33), encoded by B2K_27830 or B2K_27825.
- glycine + L-tyrosine zwitterion + L-aspartate(1-) + L-lysinium(1+) + L-threonine zwitterion + L-isoleucine zwitterion + L-leucine zwitterion + L-valine zwitterion + L-argininium(1+) + L-asparagine zwitterion + glutamate(1-) + L-glutamine zwitterion + L-proline + L-histidine zwitterion + L-alanine zwitterion + L-serine + L-cysteine zwitterion + L-methionine zwitterion + L-phenylalanine + L-tryptophan zwitterion + AMP + GMP(3-) + CMP + UMP(2-) + dAMP + dGMP(2-) + dCMP(2-) + dTMP + glycogen + ATP => ADP + phosphate + biomass in the biomass. BIOMASS_REACTION, no gene assigned.
- 2-iminoacetate + C15815 + L-tyrosine zwitterion <=> 4-methyl-5-(2-phosphonatooxyethyl)thiazole(2-) in the intracellular. R07465, encoded by B2K_04695.
- 4-methyl-5-(2-phosphonatooxyethyl)thiazole(2-) <=> C15815 + 1-deoxy-D-xylulose 5-phosphate(2-) + L-tyrosine zwitterion in the intracellular. R07464, encoded by B2K_04695.